Amino sugar and nucleotide sugar metabolism in Lactobacillus taiwanensis
Subsystem of Lactobacillus taiwanensis strain 111k (Tjmoutinho/Lactobacillus), a genome-scale metabolic model of Lactobacillus taiwanensis. It holds 14 reactions and 12 genes.
The model file names no subsystems; reactions are grouped by the subsystem or pathway that their identifiers have in BiGG, VMH, KEGG or MetaCyc, so a group may be only a fragment of its pathway.

1. CDP-3,6-dideoxy-D-glucose 2-epimerase (rxn02975_c), EC 5.1.3.10
   CDPparatose ⇌ CDPtyvelose  (cytosol)
   Genes: 508451_._19_._peg_._1529

2. N-Acetyl-D-glucosamine-6-phosphate amidohydrolase (rxn01484_c), EC 3.5.1.25
   H2O + N-Acetyl-D-glucosamine 6-phosphate ⇌ Acetate + D-Glucosamine phosphate  (cytosol)
   Genes: 508451_._19_._peg_._649

3. D-glucosamine-6-phosphate aminohydrolase (ketol isomerizing) (rxn00552_c), EC 3.5.99.6
   H2O + D-Glucosamine phosphate → NH3 + D-fructose-6-phosphate  (cytosol)
   Genes: 508451_._19_._peg_._474

4. D-Glucosamine 1-phosphate 1,6-phosphomutase (rxn01485_c), EC 5.4.2.10
   D-Glucosamine1-phosphate ⇌ D-Glucosamine phosphate  (cytosol)
   Genes: 508451_._19_._peg_._1577

5. N-Acetyl-D-glucosamine 6-phosphate 2-epimerase (rxn01506_c), EC 5.1.3.9
   N-Acetyl-D-glucosamine 6-phosphate ⇌ N-Acetylmannosamine 6-phosphate  (cytosol)
   Genes: 508451_._19_._peg_._1719

6. ATP:N-acyl-D-mannosamine 6-phosphotransferase (rxn01951_c), EC 2.7.1.60
   ATP + N-Acetyl-D-mannosamine ⇌ ADP + H+ + N-Acetylmannosamine 6-phosphate  (cytosol)
   Genes: 508451_._19_._peg_._327

7. UDP-N-acetylmuramate:NADP+ oxidoreductase (rxn02285_c), EC 1.1.1.158, 1.3.1.98
   NADP + UDP-MurNAc ⇌ NADPH + H+ + UDP-N-acetylglucosamine enolpyruvate  (cytosol)
   Genes: 508451_._19_._peg_._1584

8. Phosphoenolpyruvate:UDP-N-acetyl-D-glucosamine 1-carboxyvinyl-transferase (rxn00461_c), EC 2.5.1.7
   UDP-N-acetylglucosamine + Phosphoenolpyruvate ⇌ Phosphate + UDP-N-acetylglucosamine enolpyruvate  (cytosol)
   Genes: 508451_._19_._peg_._298

9. Acetyl-CoA:D-glucosamine-1-phosphate N-acetyltransferase (rxn03638_c), EC 2.3.1.157
   Acetyl-CoA + D-Glucosamine1-phosphate → CoA + H+ + N-Acetyl-D-glucosamine1-phosphate  (cytosol)
   Genes: 508451_._19_._peg_._314 and 508451_._19_._peg_._314

10. UTP:N-acetyl-alpha-D-glucosamine-1-phosphate uridylyltransferase (rxn00293_c), EC 2.7.7.23
   UTP + N-Acetyl-D-glucosamine1-phosphate ⇌ PPi + UDP-N-acetylglucosamine  (cytosol)
   Genes: 508451_._19_._peg_._314 and 508451_._19_._peg_._314

11. UDP-N-acetyl-D-glucosamine 2-epimerase (rxn00292_c), EC 3.2.1.183, 5.1.3.14
   H2O + UDP-N-acetylglucosamine → UDP + N-Acetyl-D-mannosamine  (cytosol)
   Genes: 508451_._19_._peg_._1529

12. UDP-N-acetyl-D-glucosamine 4-epimerase (rxn00295_c), EC 5.1.3.2, 5.1.3.7
   UDP-N-acetylglucosamine ⇌ UDP-N-acetyl-D-galactosamine  (cytosol)
   Genes: 508451_._19_._peg_._1620 or 508451_._19_._peg_._1957

13. UDP-N-acetyl-D-glucosamine 2-epimerase (rxn00297_c), EC 5.1.3.14
   UDP-N-acetylglucosamine ⇌ UDP-N-acetyl-D-mannosamine  (cytosol)
   Genes: 508451_._19_._peg_._1529

14. ATP:D-galacturonate 1-phosphotransferase (rxn01455_c), EC 2.7.1.44
   ATP + D-Galacturonate ⇌ ADP + H+ + D-Galacturonate 1-phosphate  (cytosol)
   Genes: 508451_._19_._peg_._1476